Path2Models BMID000000140366: alpha-Linolenic acid metabolism
Organism: Shewanella amazonensis (strain ATCC BAA-1098 / SB2B)
11 reactions and 12 genes.
The model assigns no subsystems; reactions are grouped by the KEGG pathway of their KEGG reaction, so a group may be only a fragment of its pathway. Arrows are two-way because the pipeline did not curate directions.

reaction | equation | compartment | EC | gene rule | PMID
MNXR17658_i: R07899 | CoA + OPC4-3-ketoacyl-CoA ⇌ acetyl-CoA(4-) + jasmonoyl-CoA | intracellular | 2.3.1.16 | Sama_0031 or Sama_2168 or MetaCyc_GH0T_31_MONOMER or MetaCyc_GH0T_2253_MONOMER | -
MNXR17654_i: R07895 | CoA + OPC6-3-ketoacyl-CoA ⇌ acetyl-CoA(4-) + OPC4-CoA | intracellular | 2.3.1.16 | Sama_0031 or Sama_2168 or MetaCyc_GH0T_31_MONOMER or MetaCyc_GH0T_2253_MONOMER | -
MNXR17650_i: R07891 | CoA + OPC8-3-ketoacyl-CoA ⇌ acetyl-CoA(4-) + OPC6-CoA | intracellular | 2.3.1.16 | Sama_0031 or Sama_2168 or MetaCyc_GH0T_31_MONOMER or MetaCyc_GH0T_2253_MONOMER | -
MNXR48832_i: R07859 | alpha-linolenate + 1-acylglycerophosphocholine ⇌ a 1,2-diacyl-sn-glycero-3-phosphocholine + H2O | intracellular | 3.1.1.4 | Sama_2893 | -
MNXR60536_i: R07860 | 2-acylglycerophosphocholine + alpha-linolenate ⇌ a 1,2-diacyl-sn-glycero-3-phosphocholine + H2O | intracellular | 3.1.1.32 | Sama_2893 | -
MNXR17657_i: R07898 | H(+) + NADH(2-) + OPC4-3-ketoacyl-CoA ⇌ OPC4-3-hydroxyacyl-CoA + NAD(+) | intracellular | 1.1.1.211, 1.1.1.35 | MetaCyc_GH0T_32_MONOMER or MetaCyc_GH0T_2252_MONOMER | -
MNXR17656_i: R07897 | H2O + OPC4-trans-2-enoyl-CoA ⇌ OPC4-3-hydroxyacyl-CoA | intracellular | 4.2.1.17, 4.2.1.74 | MetaCyc_GH0T_1408_MONOMER or MetaCyc_GH0T_1427_MONOMER or MetaCyc_GH0T_3172_MONOMER or MetaCyc_GH0T_1426_MONOMER or MetaCyc_GH0T_3255_MONOMER | -
MNXR17653_i: R07894 | H(+) + NADH(2-) + OPC6-3-ketoacyl-CoA ⇌ OPC6-3-hydroxyacyl-CoA + NAD(+) | intracellular | 1.1.1.211, 1.1.1.35 | MetaCyc_GH0T_32_MONOMER or MetaCyc_GH0T_2252_MONOMER | -
MNXR17652_i: R07893 | H2O + OPC6-trans-2-enoyl-CoA ⇌ OPC6-3-hydroxyacyl-CoA | intracellular | 4.2.1.17, 4.2.1.74 | MetaCyc_GH0T_1408_MONOMER or MetaCyc_GH0T_1427_MONOMER or MetaCyc_GH0T_3172_MONOMER or MetaCyc_GH0T_1426_MONOMER or MetaCyc_GH0T_3255_MONOMER | -
MNXR17649_i: R07890 | H(+) + NADH(2-) + OPC8-3-ketoacyl-CoA ⇌ OPC8-3-hydroxyacyl-CoA + NAD(+) | intracellular | 1.1.1.211, 1.1.1.35 | MetaCyc_GH0T_32_MONOMER or MetaCyc_GH0T_2252_MONOMER | -
MNXR17648_i: R07889 | H2O + OPC8-trans-2-enoyl-CoA ⇌ OPC8-3-hydroxyacyl-CoA | intracellular | 4.2.1.17, 4.2.1.74 | MetaCyc_GH0T_1408_MONOMER or MetaCyc_GH0T_1427_MONOMER or MetaCyc_GH0T_3172_MONOMER or MetaCyc_GH0T_1426_MONOMER or MetaCyc_GH0T_3255_MONOMER | -

Genes: Sama_0031, Sama_2168, MetaCyc_GH0T_31_MONOMER, MetaCyc_GH0T_2253_MONOMER, Sama_2893, MetaCyc_GH0T_32_MONOMER, MetaCyc_GH0T_2252_MONOMER, MetaCyc_GH0T_1408_MONOMER, MetaCyc_GH0T_1427_MONOMER, MetaCyc_GH0T_3172_MONOMER, MetaCyc_GH0T_1426_MONOMER, MetaCyc_GH0T_3255_MONOMER